Pathway: Lysine degradation - Acinetobacter sp. NyZ410
KEGG pathway acny00310
Organism: Acinetobacter sp. NyZ410 (Prokaryotes > Bacteria > other Gammaproteobacteria > Acinetobacter)
Projected from a reference pathway through KEGG orthologs, so not all of it need apply to this organism.
Only part of this genome's gene assignments is listed here.
Class: Metabolism > Amino acid metabolism

[Reactions]
Crotonoyl-CoA => (S)-3-Hydroxybutanoyl-CoA. (S)-3-Hydroxybutanoyl-CoA <=> Crotonoyl-CoA + H2O (R03026, EC 4.2.1.17). Catalysed by 3-hydroxyacyl-CoA dehydrogenase / enoyl-CoA hydratase / 3-hydroxybutyryl-CoA epimerase / enoyl-CoA isomerase: fadB (MTO68_01350).
(S)-3-Hydroxybutanoyl-CoA <=> Acetoacetyl-CoA. (S)-3-Hydroxybutanoyl-CoA + NAD+ <=> Acetoacetyl-CoA + NADH + H+ (R01975, EC 1.1.1.35). Catalysed by 3-hydroxyacyl-CoA dehydrogenase / enoyl-CoA hydratase / 3-hydroxybutyryl-CoA epimerase / enoyl-CoA isomerase: fadB.
[Dihydrolipoyllysine-residue succinyltransferase] S-glutaryldihydrolipoyllysine => Glutaryl-CoA. Glutaryl-CoA + Enzyme N6-(dihydrolipoyl)lysine <=> CoA + [Dihydrolipoyllysine-residue succinyltransferase] S-glutaryldihydrolipoyllysine (R02571, EC 2.3.1.61). Catalysed by 2-oxoglutarate dehydrogenase E2 component (dihydrolipoamide succinyltransferase): odhB (MTO68_16860).
Enzyme N6-(dihydrolipoyl)lysine => Enzyme N6-(lipoyl)lysine. Enzyme N6-(dihydrolipoyl)lysine + NAD+ <=> Enzyme N6-(lipoyl)lysine + NADH + H+ (R07618, EC 1.8.1.4). Catalysed by dihydrolipoyl dehydrogenase: lpdA (MTO68_16855), lpdA (MTO68_17845).
